Fatty acid degradation - Clostridium tetani E88
KEGG pathway ctc00071
Organism: Clostridium tetani E88 (Prokaryotes > Bacteria > Clostridia > Clostridium)
The steps and any description are KEGG's general ones. This genome's genes are matched to them by orthology.
Class: Metabolism > Lipid metabolism

## Reactions
- Hexanoyl-CoA => trans-Hex-2-enoyl-CoA. Hexanoyl-CoA + FAD <=> trans-Hex-2-enoyl-CoA + FADH2 (R04751, EC 1.3.8.1). Catalysed by butyryl-CoA dehydrogenase: CTC_01387, CTC_00710, CTC_02426, CTC_00477, CTC_02081.
- 3-Oxohexanoyl-CoA <=> Butanoyl-CoA + Acetyl-CoA. Acetyl-CoA + Butanoyl-CoA <=> CoA + 3-Oxohexanoyl-CoA (R01177, EC 2.3.1.9). Catalysed by acetyl-CoA C-acetyltransferase: CTC_00312.
- Butanoyl-CoA => Crotonoyl-CoA. Butanoyl-CoA + FAD <=> FADH2 + Crotonoyl-CoA (R01175, EC 1.3.8.1). Catalysed by butyryl-CoA dehydrogenase: CTC_01387, CTC_00710, CTC_02426, CTC_00477, CTC_02081.
- Acetoacetyl-CoA <=> Acetyl-CoA. 2 Acetyl-CoA <=> CoA + Acetoacetyl-CoA (R00238, EC 2.3.1.9). Catalysed by acetyl-CoA C-acetyltransferase: CTC_00312.
- Primary alcohol <=> Aldehyde. Primary alcohol + NAD+ <=> Aldehyde + NADH + H+ (R00623, EC 1.1.1.1). Catalysed by acetaldehyde dehydrogenase / alcohol dehydrogenase: CTC_01366.
- Aldehyde <=> Fatty acid. Aldehyde + NAD+ + H2O <=> Fatty acid + NADH + H+ (R00631, EC 1.2.1.3). Catalysed by aldehyde dehydrogenase (NAD+): ywdH (CTC_02523).
